KBase model GCF_000816085.1: Glycine, serine and threonine metabolism
Organism: Staphylococcus hyicus
26 reactions and 29 genes.
The model file names no subsystems; reactions are grouped by the subsystem or pathway that their identifiers have in BiGG, VMH, KEGG or MetaCyc, so a group may be only a fragment of its pathway.

1. ATP:L-aspartate 4-phosphotransferase, EC 2.7.2.4
   ATP + L-Aspartate <-> ADP + 4-Phospho-L-aspartate  (cytosol)
   Genes: SHYC_RS07540
   KEGG R00480

2. L-Aspartate-4-semialdehyde:NADP+ oxidoreductase (phosphorylating), EC 1.2.1.11
   NADPH + H+ + 4-Phospho-L-aspartate -> NADP + Phosphate + L-Aspartate4-semialdehyde  (cytosol)
   Genes: SHYC_RS07300
   KEGG R02291

3. L-Homoserine:NAD+ oxidoreductase, EC 1.1.1.3
   NAD + L-Homoserine <-> NADH + H+ + L-Aspartate4-semialdehyde  (cytosol)
   Genes: SHYC_RS07535
   KEGG R01773

4. L-Homoserine:NADP+ oxidoreductase, EC 1.1.1.3
   NADP + L-Homoserine <-> NADPH + H+ + L-Aspartate4-semialdehyde  (cytosol)
   Genes: SHYC_RS07535
   KEGG R01775

5. ATP:(R)-glycerate 3-phosphotransferase, EC 2.7.1.31
   ATP + Glycerate <-> ADP + H+ + 3-Phosphoglycerate  (cytosol)
   Genes: SHYC_RS09780 and SHYC_RS02240
   KEGG R01514

6. 3-Phospho-D-glycerate:NAD+ 2-oxidoreductase, EC 1.1.1.95
   NAD + 3-Phosphoglycerate <-> NADH + H+ + 3-Phosphonooxypyruvate  (cytosol)
   Genes: serA
   KEGG R01513

7. 3-Phosphoserine:2-oxoglutarate aminotransferase, EC 2.6.1.52
   2-Oxoglutarate + phosphoserine <-> L-Glutamate + 3-Phosphonooxypyruvate  (cytosol)
   Genes: SHYC_RS05815
   KEGG R04173

8. glycine:oxygen oxidoreductase (deaminating), EC 1.4.3.19, 1.4.3.2, 1.4.3.3
   H2O + O2 + Glycine -> NH3 + H2O2 + Glyoxalate  (cytosol)
   Genes: thiO
   KEGG R00366

9. D-Glycerate:NADP+ 2-oxidoreductase, EC 1.1.1.79, 1.1.1.81
   NADP + Glycerate <-> NADPH + H+ + Hydroxypyruvate  (cytosol)
   Genes: SHYC_RS02825 and SHYC_RS09380
   KEGG R01392

10. D-Glycerate:NAD+ 2-oxidoreductase, EC 1.1.1.26, 1.1.1.29, 1.1.1.81
   NAD + Glycerate <-> NADH + H+ + Hydroxypyruvate  (cytosol)
   Genes: SHYC_RS02825 and SHYC_RS09380
   KEGG R01388

11. ATP:L-homoserine O-phosphotransferase, EC 2.7.1.39
   ATP + L-Homoserine <-> ADP + H+ + O-Phospho-L-homoserine  (cytosol)
   Genes: thrB
   KEGG R01771

12. O-phospho-L-homoserine phosphate-lyase (adding water;L-threonine-forming), EC 4.2.3.1, 4.2.99.2
   H2O + O-Phospho-L-homoserine -> Phosphate + L-Threonine  (cytosol)
   Genes: thrC
   KEGG R01466

13. L-threonine ammonia-lyase (2-oxobutanoate-forming), EC 4.3.1.19
   L-Threonine -> NH3 + 2-Oxobutyrate  (cytosol)
   Genes: ilvA
   KEGG R00996

14. L-Threonine:NAD+ oxidoreductase, EC 1.1.1.103
   NAD + L-Threonine <-> NADH + H+ + L-2-Amino-acetoacetate  (cytosol)
   Genes: SHYC_RS10615
   KEGG R01465

15. Acetyl-CoA:glycine C-acetyltransferase, EC 2.3.1.29
   Acetyl-CoA + Glycine <-> CoA + L-2-Amino-acetoacetate  (cytosol)
   Genes: SHYC_RS10620 and SHYC_RS01035
   KEGG R00371

16. O-phospho-L-serine phosphohydrolase, EC 3.1.3.3
   H2O + phosphoserine -> Phosphate + L-Serine  (cytosol)
   Genes: SHYC_RS05805
   KEGG R00582

17. L-serine ammonia-lyase, EC 4.2.1.13, 4.3.1.17, 4.3.1.19
   L-Serine -> NH3 + Pyruvate  (cytosol)
   Genes: sdaAB and sdaAA and sdaAB and sdaAA
   KEGG R00220

18. 5,10-Methylenetetrahydrofolate:glycine hydroxymethyltransferase, EC 2.1.2.1
   H2O + Glycine + 5-10-Methylenetetrahydrofolate <-> L-Serine + Tetrahydrofolate  (cytosol)
   Genes: glyA
   KEGG R00945

19. L-serine hydro-lyase [adding 1-C-(indol-3-yl)glycerol 3-phosphate; L-tryptophan and glyceraldehyde-3-phosphate-forming], EC 4.2.1.20
   L-Serine + Indoleglycerol phosphate -> H2O + L-Tryptophan + Glyceraldehyde3-phosphate  (cytosol)
   Genes: trpB and trpA
   KEGG R02722

20. S-aminomethyldihydrolipoylprotein:(6S)-tetrahydrofolate aminomethyltransferase (ammonia-forming), EC 2.1.2.10
   Tetrahydrofolate + S-Aminomethyldihydrolipoylprotein -> NH3 + 5-10-Methylenetetrahydrofolate + Dihydrolipolprotein  (cytosol)
   Genes: gcvT and gcvH
   KEGG R04125

21. dihydrolipoylprotein:NAD+ oxidoreductase, EC 1.8.1.4
   NAD + Dihydrolipolprotein <-> NADH + H+ + Lipoylprotein  (cytosol)
   Genes: gcvH or (gcvPA and gcvH and gcvPB)
   KEGG R03815

22. glycine:lipoylprotein oxidoreductase (decarboxylating and acceptor-aminomethylating), EC 1.4.4.2
   Glycine + H+ + Lipoylprotein -> CO2 + S-Aminomethyldihydrolipoylprotein  (cytosol)
   Genes: gcvPB or gcvPA
   KEGG R03425

23. L-cystathionine cysteine-lyase (deaminating; 2-oxobutanoate-forming), EC 4.4.1.1
   H2O + Cystathionine -> NH3 + L-Cysteine + 2-Oxobutyrate  (cytosol)
   Genes: SHYC_RS11175
   KEGG R01001

24. choline dehydrogenase, EC 1.1.1.1
   NAD + Choline <-> NADH + H+ + Betaine aldehyde  (cytosol)
   Genes: betA
   KEGG R08557

25. p-cumic alcohol:NAD+ oxidoreductase, EC 1.2.1.8
   H2O + NAD + Betaine aldehyde -> NADH + 2 H+ + BET  (cytosol)
   Genes: betB
   KEGG R02565

26. p-Cumic alcohol:NADP+ oxidoreductase, EC 1.2.1.8
   H2O + NADP + Betaine aldehyde -> NADPH + 2 H+ + BET  (cytosol)
   Genes: betB
   KEGG R02566

Genes: betB, sdaAB, sdaAA, gcvH, gcvPA, gcvPB, SHYC_RS07540, SHYC_RS09780, SHYC_RS02240, glyA, thiO, SHYC_RS07535, SHYC_RS07300, ilvA, SHYC_RS02825, SHYC_RS09380, thrB, SHYC_RS05805, thrC, serA, gcvT, SHYC_RS10615, SHYC_RS11175, betA, trpB, trpA, SHYC_RS10620, SHYC_RS01035, SHYC_RS05815